One subsystem of Path2Models BMID000000140438, a genome-scale metabolic model of Paenibacillus polymyxa (strain SC2): 27 reactions and 36 genes.
The model assigns no subsystems; reactions are grouped by the KEGG pathway of their KEGG reaction, so a group may be only a fragment of its pathway. Arrows are two-way because the pipeline did not curate directions.

1. alpha-D-Glucose 1-phosphate 1,6-phosphomutase, EC 5.4.2.10, 5.4.2.2, 5.4.2.5, 5.4.2.6, 5.4.2.8
   alpha-D-glucose 6-phosphate(2-) ⇌ alpha-D-glucose 1-phosphate(2-)  (intracellular)
   Genes: PPSC2_c4942 or MetaCyc_GBY1_2895_MONOMER

2. UTP:alpha-D-glucose-1-phosphate uridylyltransferase, EC 2.7.7.9
   H(+) + diphosphate(3-) + UDP-D-glucose(2-) ⇌ H(+) + UTP (3-) + alpha-D-glucose 1-phosphate(2-)  (intracellular)
   Genes: PPSC2_c0376 or PPSC2_c1202 or PPSC2_c4833 or MetaCyc_GBY1_397_MONOMER or MetaCyc_GBY1_1277_MONOMER or MetaCyc_GBY1_4983_MONOMER

3. UDP-glucose:alpha-D-galactose-1-phosphate uridylyltransferase, EC 2.7.7.12
   alpha-D-galactose 1-phosphate(2-) + UDP-D-glucose(2-) ⇌ alpha-D-glucose 1-phosphate(2-) + UDP-alpha-D-galactose  (intracellular)
   Genes: PPSC2_c4058 or MetaCyc_GBY1_4155_MONOMER

4. UDP-glucose 4-epimerase, EC 5.1.3.2
   UDP-D-glucose(2-) ⇌ UDP-alpha-D-galactose  (intracellular)
   Genes: PPSC2_c4059 or PPSC2_c4294 or MetaCyc_GBY1_4156_MONOMER

5. UTP:alpha-D-galactose-1-phosphate uridylyltransferase, EC 2.7.7.10
   H(+) + diphosphate(3-) + UDP-alpha-D-galactose ⇌ H(+) + UTP (3-) + alpha-D-galactose 1-phosphate(2-)  (intracellular)
   Genes: PPSC2_c4058 or MetaCyc_GBY1_4155_MONOMER

6. ATP:D-galactose 1-phosphotransferase, EC 2.7.1.6
   H(+) + alpha-D-galactose 1-phosphate(2-) + ADP ⇌ ATP + D-galactopyranose  (intracellular)
   Genes: PPSC2_c1081 or PPSC2_c4060

7. R03634, EC 3.2.1.22
   raffinose + D-galactopyranose ⇌ stachyose + H2O  (intracellular)
   Genes: PPSC2_c0590 or PPSC2_c0785 or PPSC2_c1042 or PPSC2_c1065 or PPSC2_c2555 or PPSC2_c2759

8. Stachyose fructohydrolase, EC 3.2.1.26
   stachyose + H2O ⇌ beta-D-fructofuranose + manninotriose  (intracellular)
   Genes: PPSC2_c0338 or PPSC2_c1142 or PPSC2_c2647 or PPSC2_c4702

9. R05549, EC 3.2.1.22
   melibiose + D-galactopyranose ⇌ manninotriose + H2O  (intracellular)
   Genes: PPSC2_c0590 or PPSC2_c0785 or PPSC2_c1042 or PPSC2_c1065 or PPSC2_c2555 or PPSC2_c2759

10. Raffinose fructohydrolase, EC 3.2.1.26
   H2O + raffinose ⇌ melibiose + beta-D-fructofuranose  (intracellular)
   Genes: PPSC2_c0338 or PPSC2_c1142 or PPSC2_c2647 or PPSC2_c4702

11. melibiose galactohydrolase, EC 3.2.1.20, 3.2.1.22
   melibiose + H2O ⇌ D-glucopyranose + D-galactopyranose  (intracellular)
   Genes: PPSC2_c0590 or PPSC2_c0785 or PPSC2_c1042 or PPSC2_c1065 or PPSC2_c2555 or PPSC2_c2759

12. Raffinose galactohydrolase, EC 3.2.1.22
   H2O + raffinose ⇌ sucrose + D-galactopyranose  (intracellular)
   Genes: PPSC2_c0590 or PPSC2_c0785 or PPSC2_c1042 or PPSC2_c1065 or PPSC2_c2555 or PPSC2_c2759

13. Galactosylglycerol galactohydrolase, EC 3.2.1.22
   H2O + 3-beta-D-galactosyl-sn-glycerol ⇌ alditol + D-galactopyranose  (intracellular)
   Genes: PPSC2_c0590 or PPSC2_c0785 or PPSC2_c1042 or PPSC2_c1065 or PPSC2_c2555 or PPSC2_c2759

14. Epimelibiose galactohydrolase, EC 3.2.1.22
   H2O + Epimelibiose ⇌ D-mannopyranose + D-galactopyranose  (intracellular)
   Genes: PPSC2_c0590 or PPSC2_c0785 or PPSC2_c1042 or PPSC2_c1065 or PPSC2_c2555 or PPSC2_c2759

15. Melibiitol galactohydrolase, EC 3.2.1.22
   H2O + 1-O-β-D-glucopyranosyl-D-mannitol ⇌ D-glucitol + D-galactopyranose  (intracellular)
   Genes: PPSC2_c0590 or PPSC2_c0785 or PPSC2_c1042 or PPSC2_c1065 or PPSC2_c2555 or PPSC2_c2759

16. 3-O-alpha-D-Galactosyl-1D-myo-inositol galactohydrolase, EC 3.2.1.22
   H2O + alpha-D-galactosyl-(1->3)-1D-myo-inositol ⇌ myo-inositol + D-galactopyranose  (intracellular)
   Genes: PPSC2_c0590 or PPSC2_c0785 or PPSC2_c1042 or PPSC2_c1065 or PPSC2_c2555 or PPSC2_c2759

17. Lactose galactohydrolase, EC 3.2.1.108, 3.2.1.23
   H2O + lactose ⇌ D-galactopyranose + alpha-D-glucose  (intracellular)
   Genes: PPSC2_c0286 or PPSC2_c0663

18. ATP:alpha-D-glucose 6-phosphotransferase, EC 2.7.1.1, 2.7.1.2
   H(+) + alpha-D-glucose 6-phosphate(2-) + ADP ⇌ ATP + alpha-D-glucose  (intracellular)
   Genes: PPSC2_c0176 or PPSC2_c0396

19. alpha-D-Glucose 6-phosphate phosphohydrolase, EC 3.1.3.9
   H2O + alpha-D-glucose 6-phosphate(2-) ⇌ phosphate + alpha-D-glucose  (intracellular)
   Genes: PPSC2_c0176 or PPSC2_c0396

20. Galactan galactohydrolase, EC 3.2.1.23
   H2O + galactan ⇌ galactan + D-galactopyranose  (intracellular)
   Genes: PPSC2_c0286 or PPSC2_c0663 or PPSC2_c0710 or PPSC2_c2031 or PPSC2_c3370

21. sucrose glucohydrolase, EC 3.2.1.10, 3.2.1.20, 3.2.1.26, 3.2.1.48
   sucrose + H2O ⇌ beta-D-fructofuranose + D-glucopyranose  (intracellular)
   Genes: PPSC2_c0464

22. UTP:D-Tagatose 6-phosphate 1-phosphotransferase, EC 2.7.1.11
   2 H(+) + D-tagatose 1,6-bisphosphate + UDP ⇌ UTP (3-) + D-tagatofuranose 6-phosphate(2-)  (intracellular)
   Genes: PPSC2_c1896 or PPSC2_c4991

23. ATP:D-tagatose-6-phosphate 1-phosphotransferase, EC 2.7.1.11, 2.7.1.144, 2.7.1.145, 2.7.1.56
   H(+) + D-tagatose 1,6-bisphosphate + ADP ⇌ ATP + D-tagatofuranose 6-phosphate(2-)  (intracellular)
   Genes: PPSC2_c4991 or PPSC2_c1896

24. CTP:D-Tagatose 6-phosphate 1-phosphotransferase, EC 2.7.1.11
   2 H(+) + D-tagatose 1,6-bisphosphate + CDP ⇌ CTP(3-) + D-tagatofuranose 6-phosphate(2-)  (intracellular)
   Genes: PPSC2_c1896 or PPSC2_c4991

25. ITP:D-Tagatose 6-phosphate 1-phosphotransferase, EC 2.7.1.11
   2 H(+) + D-tagatose 1,6-bisphosphate + IDP ⇌ ITP(3-) + D-tagatofuranose 6-phosphate(2-)  (intracellular)
   Genes: PPSC2_c1896 or PPSC2_c4991

26. UDP-D-galactopyranose furanomutase, EC 5.4.99.9
   UDP-alpha-D-galactose ⇌ UDP-alpha-D-galactofuranose  (intracellular)

27. N-acetyl-D-galactosamine 6-phosphate amidohydrolase, EC 3.5.1.25
   H2O + N-acetyl-D-galactosamine 6-phosphate ⇌ acetate + D-galactosamine 6-phosphate  (intracellular)
   Genes: MetaCyc_GBY1_4382_MONOMER

Subsystem: Galactose metabolism